Rhodosporidium toruloides-GEM_v1.3.0 (SysBioChalmers/MESBcourse): Phenylalanine, tyrosine and tryptophan biosynthesis
Organism: Rhodotorula toruloides NP11
31 reactions and 18 genes.

reaction | equation | compartment | EC | gene rule | PMID
r_0020: 2-deoxy-D-arabino-heptulosonate 7-phosphate synthetase | D-erythrose 4-phosphate + H2O + phosphoenolpyruvate => 7-phospho-2-dehydro-3-deoxy-D-arabino-heptonic acid + phosphate | mitochondrion | 2.5.1.54 | RHTO_02272 or RHTO_03757 | -
r_0042: 3-deoxy-D-arabino-heptulosonate 7-phosphate synthetase | D-erythrose 4-phosphate + H2O + phosphoenolpyruvate => 7-phospho-2-dehydro-3-deoxy-D-arabino-heptonic acid + phosphate | cytoplasm | 2.5.1.54 | RHTO_02272 or RHTO_03757 | -
r_0040: 3-dehydroquinate synthase | 7-phospho-2-dehydro-3-deoxy-D-arabino-heptonic acid => 3-dehydroquinate + phosphate | cytoplasm | 1.1.1.25, 2.5.1.19, 2.7.1.71, 4.2.1.10, 4.2.3.4 | RHTO_01057 | -
r_0039: 3-dehydroquinate dehydratase | 3-dehydroquinate => 3-dehydroshikimate + H2O | cytoplasm | 1.1.1.25, 2.5.1.19, 2.7.1.71, 4.2.1.10, 4.2.3.4 | RHTO_01057 | -
r_0996: shikimate dehydrogenase | 3-dehydroshikimate + H+ + NADPH => NADP(+) + shikimate | cytoplasm | 1.1.1.25, 2.5.1.19, 2.7.1.71, 4.2.1.10, 4.2.3.4 | RHTO_01057 | -
r_0939: prephenate dehydrogenase (NADP) | NADP(+) + prephenate => 3-(4-hydroxyphenyl)pyruvate + CO2 + NADPH | cytoplasm | 1.3.1.13 | RHTO_05944 | -
r_1063: tyrosine transaminase | 3-(4-hydroxyphenyl)pyruvate + L-glutamate <=> 2-oxoglutarate + L-tyrosine | cytoplasm | 2.6.1.39, 2.6.1.57 | RHTO_00143 or RHTO_07034 | -
r_0018: 2-aminoadipate transaminase | 2-oxoadipic acid + L-glutamate <=> 2-oxoglutarate + L-2-aminoadipate | cytoplasm | 2.6.1.39, 2.6.1.57, 2.6.1.7 | RHTO_07353 | -
r_0216: aspartate transaminase | 2-oxoglutarate + L-aspartate <=> L-glutamate + oxaloacetate | cytoplasm | 2.6.1.1 | RHTO_00425 | -
r_0538: histidinol-phosphate transaminase | 3-(imidazol-4-yl)-2-oxopropyl dihydrogen phosphate + L-glutamate => 2-oxoglutarate + L-histidinol phosphate | cytoplasm | 2.6.1.9 | RHTO_06254 | -
r_0681: L-erythro-4-hydroxyglutamate:2-oxoglutarate aminotransferase | 2-oxoglutarate + erythro-4-hydroxy-L-glutamic acid => 4-hydroxy-2-oxoglutarate + L-glutamate | cytoplasm | 2.6.1.1 | RHTO_00425 | -
r_0851: phenylalanine transaminase | 2-oxoglutarate + L-phenylalanine <=> keto-phenylpyruvate + L-glutamate | cytoplasm | 2.6.1.39, 2.6.1.57 | RHTO_00143 or RHTO_07034 | -
r_2117: phenylalanine transaminase | L-phenylalanine + pyruvate <=> keto-phenylpyruvate + L-alanine | cytoplasm | 2.6.1.57, 2.6.1.7 | RHTO_07034 | -
r_2118: tryptophan transaminase | keto-phenylpyruvate + L-tryptophan => indole-3-pyruvate + L-phenylalanine | cytoplasm | 2.6.1.57, 2.6.1.7 | RHTO_07034 | -
r_2119: tyrosine transaminase | 3-(4-hydroxyphenyl)pyruvate + L-alanine <=> L-tyrosine + pyruvate | cytoplasm | 2.6.1.57, 2.6.1.7 | RHTO_07034 | -
r_1056: tryptophan transaminase | 2-oxoglutarate + L-tryptophan => indole-3-pyruvate + L-glutamate | cytoplasm | 2.6.1.39, 2.6.1.57 | RHTO_00143 or RHTO_07034 | -
r_0997: shikimate kinase | ATP + shikimate => 3-phosphoshikimic acid + ADP + H+ | cytoplasm | 1.1.1.25, 2.5.1.19, 2.7.1.71, 4.2.1.10, 4.2.3.4 | RHTO_01057 | -
r_0065: 3-phosphoshikimate 1-carboxyvinyltransferase | 3-phosphoshikimic acid + phosphoenolpyruvate => 5-O-(1-carboxyvinyl)-3-phosphoshikimic acid + phosphate | cytoplasm | 1.1.1.25, 2.5.1.19, 2.7.1.71, 4.2.1.10, 4.2.3.4 | RHTO_01057 | -
r_0279: chorismate synthase | 5-O-(1-carboxyvinyl)-3-phosphoshikimic acid => chorismate + phosphate | cytoplasm | 4.2.3.5 | RHTO_05784 | -
r_0203: anthranilate synthase | chorismate + L-glutamine => anthranilate + H+ + L-glutamate + pyruvate | cytoplasm | 4.1.3.27 | RHTO_02730 and RHTO_02564 | -
r_0202: anthranilate phosphoribosyltransferase | anthranilate + PRPP => diphosphate + N-(5-phospho-beta-D-ribosyl)anthranilate | cytoplasm | 2.4.2.18 | RHTO_07763 | -
r_0913: phosphoribosylanthranilate isomerase | N-(5-phospho-beta-D-ribosyl)anthranilate => 1-(2-carboxyphenylamino)-1-deoxy-D-ribulose 5-phosphate | cytoplasm | 5.3.1.24 | RHTO_02564 | -
r_0566: indole-3-glycerol-phosphate synthase | 1-(2-carboxyphenylamino)-1-deoxy-D-ribulose 5-phosphate + H+ => 1-C-(indol-3-yl)glycerol 3-phosphate + CO2 + H2O | cytoplasm | 4.1.1.48, 4.1.3.27 | RHTO_02564 | -
r_1055: tryptophan synthase (indoleglycerol phosphate) | 1-C-(indol-3-yl)glycerol 3-phosphate + L-serine => glyceraldehyde 3-phosphate + H2O + L-tryptophan | cytoplasm | 4.2.1.20 | RHTO_04213 or RHTO_04214 | -
r_0278: chorismate mutase | chorismate => prephenate | cytoplasm | 5.4.99.5 | RHTO_03895 | -
r_0938: prephenate dehydratase | H+ + prephenate => CO2 + H2O + keto-phenylpyruvate | cytoplasm | 4.2.1.51 | RHTO_03474 | -
r_0217: aspartate transaminase | L-glutamate + oxaloacetate => 2-oxoglutarate + L-aspartate | mitochondrion | 2.6.1.1 | RHTO_01027 | -
r_0682: L-erythro-4-hydroxyglutamate:2-oxoglutarate aminotransferase | 2-oxoglutarate + erythro-4-hydroxy-L-glutamic acid => 4-hydroxy-2-oxoglutarate + L-glutamate | mitochondrion | 2.6.1.1 | RHTO_01027 | -
r_0218: aspartate transaminase | 2-oxoglutarate + L-aspartate <=> L-glutamate + oxaloacetate | peroxisome | 2.6.1.1 | RHTO_00425 | -
r_1065: tyrosine transaminase | 3-(4-hydroxyphenyl)pyruvate + L-glutamate => 2-oxoglutarate + L-tyrosine | peroxisome | 2.6.1.1 | RHTO_00425 | -
r_0683: L-erythro-4-hydroxyglutamate:2-oxoglutarate aminotransferase | 2-oxoglutarate + erythro-4-hydroxy-L-glutamic acid => 4-hydroxy-2-oxoglutarate + L-glutamate | peroxisome | 2.6.1.1 | RHTO_00425 | -